Citric acid cycle in Prevotella pallens ATCC 700821
Subsystem of Prevotella_pallens_ATCC_700821 (opencobra/cobratoolbox), a genome-scale metabolic model of Prevotella pallens ATCC 700821. It holds 13 reactions and 19 genes.

reaction | equation | compartment | EC | gene rule | PMID
SUCD4: succinate dehyrdogenase | Ubiquinone-8 + Flavin adenine dinucleotide reduced ⇌ Ubiquinol-8 + Flavin adenine dinucleotide oxidized | cytosol | - | g.28900.CDS.233 and g.28900.CDS.352 | -
FRD2: fumarate reductase | Fumarate + Menaquinol 8 → Menaquinone 8 + Succinate | cytosol | - | 997353.4.peg.287 and 997353.4.peg.288 and 997353.4.peg.289 | -
SUCDimq: succinate dehydrogenase (irreversible) (menaquinone8) | Menaquinone 8 + Succinate → Fumarate + Menaquinol 8 | cytosol | - | 997353.4.peg.287 and 997353.4.peg.288 and 997353.4.peg.289 | -
FRD3: fumarate reductase | Fumarate + 2-Demethylmenaquinol 8 → 2-Demethylmenaquinone 8 + Succinate | cytosol | 1.3.99.1 | 997353.4.peg.287 and 997353.4.peg.288 and 997353.4.peg.289 | -
SUCD1: succinate dehydrogenase | Succinate + Flavin adenine dinucleotide oxidized ⇌ Fumarate + Flavin adenine dinucleotide reduced | cytosol | 1.3.5.1 | g.28900.CDS.233 and g.28900.CDS.352 and unknown gene | -
FRD7: fumarate reductase | Fumarate + Ubiquinol-8 → Succinate + Ubiquinone-8 | cytosol | - | - | -
SUCDi: succinate dehydrogenase (irreversible) | Succinate + Ubiquinone-8 → Fumarate + Ubiquinol-8 | cytosol | - | 997353.4.peg.287 and 997353.4.peg.288 and 997353.4.peg.289 | -
FUM: fumarase | Water + Fumarate ⇌ (S)-malate(2-) | cytosol | 4.2.1.2 | 997353.4.peg.2525 or 997353.4.peg.2526 or 997353.4.peg.873 | -
MDH: malate dehydrogenase | Nicotinamide adenine dinucleotide + (S)-malate(2-) ⇌ proton + Nicotinamide adenine dinucleotide - reduced + Oxaloacetate | cytosol | 1.1.1.299, 1.1.1.37 | 997353.4.peg.1853 | -
OAACL: ITP oxaloacetate carboxy lyase adding ITP phosphoenolpyruvate forming | Oxaloacetate + ITP(3-) ⇌ carbon dioxide + IDP(3-) + Phosphoenolpyruvate | cytosol | - | g.28900.CDS.2168 | -
PPCKr: phosphoenolpyruvate carboxykinase | ATP + Oxaloacetate ⇌ ADP + carbon dioxide + Phosphoenolpyruvate | cytosol | - | 997353.4.peg.481 | -
SUCOAS: succinyl-CoA synthetase (ADP-forming) | ATP + Coenzyme A + Succinate ⇌ ADP + hydrogenphosphate + Succinyl-CoA | cytosol | 6.2.1.5 | 997353.4.peg.419 or 997353.4.peg.420 | -
OOR2r: 2-oxoglutarate synthase (rev) | carbon dioxide + Reduced ferredoxin + Succinyl-CoA ⇌ proton + 2-Oxoglutarate + Coenzyme A + Oxidized ferredoxin | cytosol | - | 997353.4.peg.1434 or 997353.4.peg.1435 or 997353.4.peg.1436 or 997353.4.peg.1437 or 997353.4.peg.421 or 997353.4.peg.422 | -

Genes: 997353.4.peg.287, 997353.4.peg.288, 997353.4.peg.289, 997353.4.peg.2525, 997353.4.peg.2526, 997353.4.peg.873, 997353.4.peg.1853, g.28900.CDS.2168, 997353.4.peg.1434, 997353.4.peg.1435, 997353.4.peg.1436, 997353.4.peg.1437, 997353.4.peg.421, 997353.4.peg.422, 997353.4.peg.481, g.28900.CDS.233, g.28900.CDS.352, 997353.4.peg.419, 997353.4.peg.420